Biosynthesis of nucleotide sugars - Vagococcus teuberi
KEGG pathway vte01250
Organism: Vagococcus teuberi (Prokaryotes > Bacteria > Bacilli > Vagococcus)
Derived from the reference map by orthology, which does not show that the pathway is active here.
Class: Pathway map

UDP-GlcNAc biosynthesis, prokaryotes, Fru-6P => UDP-GlcNAc (module M00909, complete in this genome)
Step 1: D-Fructose 6-phosphate => D-Glucosamine 6-phosphate. L-Glutamine + D-Fructose 6-phosphate <=> L-Glutamate + D-Glucosamine 6-phosphate (R00768, EC 2.6.1.16). Catalysed by glutamine---fructose-6-phosphate transaminase (isomerizing): BHY08_05420.
Step 2: D-Glucosamine 6-phosphate => alpha-D-Glucosamine 1-phosphate. alpha-D-Glucosamine 1-phosphate <=> D-Glucosamine 6-phosphate (R02060, EC 5.4.2.10). Catalysed by phosphoglucosamine mutase: BHY08_05425.
Step 3: alpha-D-Glucosamine 1-phosphate => N-Acetyl-alpha-D-glucosamine 1-phosphate. Acetyl-CoA + alpha-D-Glucosamine 1-phosphate <=> CoA + N-Acetyl-alpha-D-glucosamine 1-phosphate (R05332, EC 2.3.1.157). Catalysed by bifunctional UDP-N-acetylglucosamine pyrophosphorylase / glucosamine-1-phosphate N-acetyltransferase: BHY08_02080.
Step 4: N-Acetyl-alpha-D-glucosamine 1-phosphate => UDP-N-acetyl-alpha-D-glucosamine. UTP + N-Acetyl-alpha-D-glucosamine 1-phosphate <=> Diphosphate + UDP-N-acetyl-alpha-D-glucosamine (R00416, EC 2.7.7.23). Catalysed by bifunctional UDP-N-acetylglucosamine pyrophosphorylase / glucosamine-1-phosphate N-acetyltransferase: BHY08_02080.

UDP-Glc biosynthesis, Glc => UDP-Glc (module M00549, complete in this genome)
Step 1: alpha-D-Glucose => alpha-D-Glucose 6-phosphate. ATP + alpha-D-Glucose <=> ADP + alpha-D-Glucose 6-phosphate (R01786, EC 2.7.1.2). Catalysed by glucokinase: BHY08_05790.
Step 2: alpha-D-Glucose 6-phosphate => D-Glucose 1-phosphate. D-Glucose 1-phosphate <=> alpha-D-Glucose 6-phosphate (R00959, EC 5.4.2.2). Catalysed by phosphoglucomutase: BHY08_01800, BHY08_06130.
Step 3: D-Glucose 1-phosphate => UDP-glucose. UTP + D-Glucose 1-phosphate <=> Diphosphate + UDP-glucose (R00289, EC 2.7.7.9). Catalysed by UTP--glucose-1-phosphate uridylyltransferase: BHY08_06760.

UDP-Gal biosynthesis, Gal => UDP-Gal (module M00554, complete in this genome)
Step 1: alpha-D-Galactose => alpha-D-Galactose 1-phosphate. ATP + alpha-D-Galactose <=> ADP + alpha-D-Galactose 1-phosphate (R01092, EC 2.7.1.6). Catalysed by galactokinase: BHY08_03570.
Step 2: alpha-D-Galactose 1-phosphate => UDP-alpha-D-galactose. UDP-glucose + alpha-D-Galactose 1-phosphate <=> D-Glucose 1-phosphate + UDP-alpha-D-galactose (R00955, EC 2.7.7.12). Catalysed by UDPglucose--hexose-1-phosphate uridylyltransferase: BHY08_03580, BHY08_06110.

dTDP-L-Rha biosynthesis, Glc-1P => dTDP-L-Rha (module M00793, partly present)
Step 1: D-Glucose 1-phosphate => dTDP-glucose. dTTP + D-Glucose 1-phosphate <=> Diphosphate + dTDP-glucose (R02328, EC 2.7.7.24). Catalysed by glucose-1-phosphate thymidylyltransferase: BHY08_07670.
Step 2: dTDP-glucose => dTDP-4-oxo-6-deoxy-D-glucose. dTDP-glucose <=> dTDP-4-oxo-6-deoxy-D-glucose + H2O (R06513, EC 4.2.1.46). Catalysed by dTDP-glucose 4,6-dehydratase: BHY08_07660, BHY08_07790.
Step 3: dTDP-4-oxo-6-deoxy-D-glucose => dTDP-4-dehydro-beta-L-rhamnose. Reaction R06514. No gene is listed for this step.
Step 4: dTDP-4-dehydro-beta-L-rhamnose => dTDP-L-rhamnose. dTDP-L-rhamnose + NADP+ <=> dTDP-4-dehydro-beta-L-rhamnose + NADPH + H+ (R02777, EC 1.1.1.133). Catalysed by dTDP-4-dehydrorhamnose reductase: BHY08_07655.

Further reactions
UDP-N-acetyl-alpha-D-glucosamine => UDP-2-acetamido-4-dehydro-2,6-dideoxyglucose. UDP-N-acetyl-alpha-D-glucosamine <=> UDP-2-acetamido-4-dehydro-2,6-dideoxyglucose + H2O (R10266, EC 4.2.1.135). Catalysed by UDP-N-acetylglucosamine 4,6-dehydratase: BHY08_07845.
UDP-N-acetyl-alpha-D-glucosamine => UDP-N-acetyl-3-(1-carboxyvinyl)-D-glucosamine. Phosphoenolpyruvate + UDP-N-acetyl-alpha-D-glucosamine <=> UDP-N-acetyl-3-(1-carboxyvinyl)-D-glucosamine + Orthophosphate (R00660, EC 2.5.1.7). Catalysed by UDP-N-acetylglucosamine 1-carboxyvinyltransferase: BHY08_03720, BHY08_06430.
D-Fructose 6-phosphate <=> D-Mannose 6-phosphate. D-Mannose 6-phosphate <=> D-Fructose 6-phosphate (R00772, EC 5.3.1.8). Catalysed by mannose-6-phosphate isomerase: BHY08_07015.
1,6-Anhydro-N-acetyl-beta-muramate => N-Acetylmuramic acid 6-phosphate. ATP + 1,6-Anhydro-N-acetyl-beta-muramate + H2O <=> ADP + N-Acetylmuramic acid 6-phosphate (R12755, EC 2.7.1.170). Catalysed by anhydro-N-acetylmuramic acid kinase: BHY08_01125.
UDP-glucose => UDP-glucuronate. UDP-glucose + H2O + 2 NAD+ <=> UDP-glucuronate + 2 NADH + 2 H+ (R00286, EC 1.1.1.22). Catalysed by UDPglucose 6-dehydrogenase: BHY08_07780.
UDP-N-acetyl-alpha-D-glucosamine <=> UDP-N-acetyl-D-mannosamine (R00420, EC 5.1.3.14). Catalysed by UDP-N-acetylglucosamine 2-epimerase (non-hydrolysing): BHY08_03035, BHY08_07775.
UDP-glucose <=> UDP-alpha-D-galactose (R00291, EC 5.1.3.2). Catalysed by UDP-glucose 4-epimerase: BHY08_03565, BHY08_03575.

Modules complete in this genome
UDP-Glc biosynthesis, Glc => UDP-Glc (M00549)
UDP-Gal biosynthesis, Gal => UDP-Gal (M00554)
UDP-GlcNAc biosynthesis, prokaryotes, Fru-6P => UDP-GlcNAc (M00909)
